One subsystem of Klebsiella_pneumoniae_subsp._pneumoniae_HS11286_Metacyc (JunGeng/Microbiota-D3), a genome-scale metabolic model of Klebsiella pneumoniae subsp. pneumoniae HS11286: 3 reactions and 3 genes.

1. glutamate 5-kinase;gamma-glutamyl kinase, EC 2.7.2.11
   ATP + L-glutamate => ADP + gamma-L-glutamyl 5-phosphate  (system)
   Genes: KPHS_10150

2. glutamate-5-semialdehyde dehydrogenase;gamma-glutamyl phosphate reductase, EC 1.2.1.41
   gamma-L-glutamyl 5-phosphate + NADPH + H+ => L-glutamate-5-semialdehyde + NADP+ + phosphate  (system)
   Genes: KPHS_10140

3. L-ornithine Ndelta-acetyltransferase, EC 2.3.1.57
   acetyl-CoA + L-ornithine => CoA + N5-acetyl-L-ornithine + H+  (system)
   Genes: KPHS_32880
   Evidence: PMID 21917546

Genes: KPHS_10140, KPHS_10150, KPHS_32880

Subsystem: L-Ndelta-acetylornithine biosynthesis